Tryptophan metabolism in Escherichia coli 7 1982
Subsystem of AGORA2 Escherichia coli 7 1982, a genome-scale metabolic model of Escherichia coli 7 1982, version 2.01. It holds 18 reactions and 27 genes.

- 5-hydroxy-L-tryptophan + proton → Carbon dioxide + Serotonin in the cytosol. 5-Hydroxy-L-Tryptophan Decarboxy-Lyase (EC 4.1.1.28), encoded by WP_001005582.1 or BC83_RS01565.
- 5-hydroxykynurenine + proton → 5-Hydroxykynurenamine + Carbon dioxide in the cytosol. 5-Hydroxykynurenamine Decarboxy-Lyase (EC 4.1.1.28), encoded by BC83_RS01565 or WP_001005582.1.
- 2 Acetyl-CoA ⇌ Acetoacetyl-CoA + Coenzyme A in the cytosol. Acetyl Coenzyme A C-Acetyltransferase (EC 2.3.1.9), encoded by (WP_000531968.1 or BC83_RS02345 or WP_000438736.1 or BC83_RS09035) or (BC83_RS09035 or WP_000656027.1 or BC83_RS06920 or BC83_RS02345).
- chorismate + L-glutamine → anthranilate + L-glutamate + proton + Pyruvate in the cytosol. anthranilate synthase (EC 4.1.3.27), encoded by 1051348.3.2096_2_5.peg or 1051348.3.2097_1.peg.
- anthranilate + 5-Phospho-alpha-D-ribose 1-diphosphate → Diphosphate + N-(5-Phospho-D-ribosyl)anthranilate in the cytosol. anthranilate phosphoribosyltransferase (EC 2.4.2.18), encoded by 1051348.3.2096_2_5.peg.
- N-(5-Phospho-D-ribosyl)anthranilate ⇌ 1-(2-Carboxyphenylamino)-1-deoxy-D-ribulose 5-phosphate in the cytosol. phosphoribosylanthranilate isomerase (EC 5.3.1.24), encoded by 1051348.3.2095_9_6.peg.
- 1-(2-Carboxyphenylamino)-1-deoxy-D-ribulose 5-phosphate + proton → C-(3-Indolyl)-glycerol 3-phosphate + Carbon dioxide + Water in the cytosol. indole-3-glycerol-phosphate synthase (EC 4.1.1.48), encoded by 1051348.3.2095_9_6.peg.
- C-(3-Indolyl)-glycerol 3-phosphate + L-serine → Glyceraldehyde 3-phosphate + Water + L-tryptophan in the cytosol. tryptophan synthase (indoleglycerol phosphate) (EC 4.2.1.20), encoded by 1051348.3.2093_10.peg or 1051348.3.2094_11.peg.
- C-(3-Indolyl)-glycerol 3-phosphate ⇌ Glyceraldehyde 3-phosphate + Indole in the cytosol. (1S,2R)-1-C-(indol-3-yl)glycerol 3-phosphate (EC 4.2.1.20), encoded by (BC83_RS14675 and BC83_RS14670) or BC83_RS20420.
- Indole + L-serine → Water + L-tryptophan in the cytosol. tryptophan synthase (indole) (EC 4.2.1.122, 4.2.1.20), encoded by (BC83_RS14675 and BC83_RS14670) or BC83_RS20420.
- proton + L-tryptophan → Carbon dioxide + Tryptamine in the cytosol. L-Tryptophan Decarboxy-Lyase (EC 4.1.1.28), encoded by WP_001005582.1 or BC83_RS01565.
- O2 + L-tryptophan → Carbon dioxide + Water + Indole-3-acetamide in the cytosol. Tryptophan 2-monooxygenase (EC 1.13.12.3), no gene assigned.
- Water + L-tryptophan → Indole + Ammonium + Pyruvate in the cytosol. Tryptophanase (L-tryptophan) irreversible, no gene assigned.
- chorismate + Ammonium → anthranilate + Water + proton + Pyruvate in the cytosol. anthranilate synthase 2 (EC 4.1.3.27), encoded by (BC83_RS14655 and BC83_RS14660) or (WP_000052201.1 or BC83_RS20610).
- 5-(beta-Formylethyl)-4,6-dihydroxypicolinate + Water + Nicotinamide adenine dinucleotide phosphate ⇌ 5-(beta-Carboxyethyl)-4,6-dihydroxypicolinate + 2 proton + Nicotinamide adenine dinucleotide phosphate - reduced in the cytosol. 5-(2-Formylethyl)-4,6-dihydroxypicolinate: NADP+ Oxidoreductase, encoded by WP_000799956.1 or BC83_RS04320.
- 5-(beta-Formylethyl)-4,6-dihydroxypicolinate + Water + Nicotinamide adenine dinucleotide ⇌ 5-(beta-Carboxyethyl)-4,6-dihydroxypicolinate + 2 proton + Nicotinamide adenine dinucleotide - reduced in the cytosol. 5-(2-Formylethyl)-4,6-dihydroxypicolinate: NAD+ Oxidoreductase, encoded by WP_000799956.1 or BC83_RS04320.
- 2 3-hydroxyanthranilate + 4 O2 → Cinnavalininate + 2 Hydrogen peroxide + 4 proton + 2 superoxide in the cytosol. Catalase (EC 1.11.1.6), encoded by BC83_RS16495 or BC83_RS12510 or BC83_RS01630 or WP_000488340.1.
- cis,cis-2-amino-3-(3-oxoprop-1-enyl)but-2-enedioate + proton → 2-aminomuconate 6-semialdehyde(1-) + Carbon dioxide in the cytosol. Picolinic Acid Decarboxylase (EC 4.1.1.45), encoded by WP_001301499.1.

Genes: WP_001005582.1, BC83_RS01565, WP_000531968.1, BC83_RS02345, WP_000438736.1, BC83_RS09035, WP_000656027.1, BC83_RS06920, 1051348.3.2096_2_5.peg, 1051348.3.2097_1.peg, BC83_RS14655, BC83_RS14660, WP_000052201.1, BC83_RS20610, WP_000799956.1, BC83_RS04320, BC83_RS16495, BC83_RS12510, BC83_RS01630, WP_000488340.1, 1051348.3.2095_9_6.peg, WP_001301499.1, 1051348.3.2093_10.peg, 1051348.3.2094_11.peg, BC83_RS14675, BC83_RS14670, BC83_RS20420